One subsystem of Path2Models BMID000000141082, a genome-scale metabolic model of Melissococcus plutonius (strain ATCC 35311 / CIP 104052 / LMG 20360 / NCIMB 702443): 83 reactions and 102 genes.
The model assigns no subsystems; reactions are grouped by the KEGG pathway of their KEGG reaction, so a group may be only a fragment of its pathway. Arrows are two-way because the pipeline did not curate directions.

1. ATP:pyruvate 2-O-phosphotransferase, EC 2.7.1.40
   pyruvate + ATP ⇌ H(+) + ADP + phosphoenolpyruvate  (intracellular)
   Genes: MPTP_1340 or MetaCyc_GH20_1340_MONOMER

2. GTP:pyruvate 2-O-phosphotransferase, EC 2.7.1.40
   H(+) + pyruvate + GTP ⇌ H(+) + GDP(2-) + phosphoenolpyruvate  (intracellular)
   Genes: MPTP_1340

3. 2'-Deoxyguanosine 5'-diphosphate:oxidized-thioredoxin 2'-oxidoreductase, EC 1.17.4.1
   thioredoxin + GDP(2-) ⇌ thioredoxin disulfide + H2O + dGDP  (intracellular)
   Genes: MPTP_0540 or MPTP_0541

4. ATP:dGMP phosphotransferase, EC 2.7.4.12, 2.7.4.8
   dGDP + ADP ⇌ ATP + dGMP(2-)  (intracellular)
   Genes: MPTP_0241 or MPTP_1556

5. dGTP:pyruvate 2-O-phosphotransferase, EC 2.7.1.40
   pyruvate + dGTP(3-) ⇌ H(+) + dGDP + phosphoenolpyruvate  (intracellular)
   Genes: MPTP_1340

6. ATP:dGDP phosphotransferase, EC 2.7.4.6
   H(+) + ATP + dGDP ⇌ dGTP(3-) + ADP  (intracellular)
   Genes: MPTP_1340

7. 2'-Deoxyguanosine 5'-triphosphate:oxydized-thioredoxin 2'-oxidoreductase, EC 1.17.4.2
   thioredoxin + GTP ⇌ thioredoxin disulfide + H2O + dGTP(3-)  (intracellular)
   Genes: MPTP_0622

8. Deoxyguanosine 5'-triphosphate:DNA deoxynucleotidyltransferase (DNA-directed), EC 2.7.7.7
   diphosphate(3-) + DNA ⇌ dGTP(3-) + DNA  (intracellular)
   Genes: MPTP_0002 or MPTP_0611 or MPTP_0616 or MPTP_1213 or MPTP_1249 or MPTP_1342 or MPTP_1619 or MPTP_1770

9. dGTP triphosphohydrolase, EC 3.1.5.1
   H2O + dGTP(3-) ⇌ H(+) + triphosphate(4-) + 2'-deoxyguanosine  (intracellular)
   Genes: MetaCyc_GH20_1012_MONOMER

10. Deoxyguanosine:orthophosphate ribosyltransferase, EC 2.4.2.1, 2.4.2.4
   guanine + 2-deoxy-alpha-D-ribose 1-phosphate(2-) ⇌ 2'-deoxyguanosine + phosphate  (intracellular)
   Genes: MPTP_0233 or MPTP_0234 or MetaCyc_GH20_233_MONOMER or MetaCyc_GH20_234_MONOMER

11. Deoxyadenosine 5'-triphosphate:DNA deoxynucleotidyltransferase (DNA-directed), EC 2.7.7.7
   diphosphate(3-) + DNA ⇌ dATP + DNA  (intracellular)
   Genes: MPTP_0002 or MPTP_0611 or MPTP_0616 or MPTP_1213 or MPTP_1249 or MPTP_1342 or MPTP_1619 or MPTP_1770

12. 2'-Deoxyadenosine 5'-triphosphate:oxydized-thioredoxin 2'-oxidoreductase, EC 1.17.4.2
   thioredoxin + ATP ⇌ thioredoxin disulfide + H2O + dATP  (intracellular)
   Genes: MPTP_0622

13. dATP:pyruvate 2-O-phosphotransferase, EC 2.7.1.40
   pyruvate + dATP ⇌ H(+) + dADP + phosphoenolpyruvate  (intracellular)
   Genes: MPTP_1340

14. 2'-Deoxyadenosine 5'-diphosphate:oxidized-thioredoxin 2'-oxidoreductase, EC 1.17.4.1
   thioredoxin + ADP ⇌ thioredoxin disulfide + H2O + dADP  (intracellular)
   Genes: MPTP_0540 or MPTP_0541 or MetaCyc_GH20_540_MONOMER or MetaCyc_GH20_541_MONOMER

15. ATP:dAMP phosphotransferase, EC 2.7.4.11, 2.7.4.3
   dADP + ADP ⇌ ATP + dAMP  (intracellular)
   Genes: MPTP_0150

16. ATP:dADP phosphotransferase, EC 2.7.4.6
   ATP + dADP ⇌ dATP + ADP  (intracellular)
   Genes: MPTP_1340

17. IMP:L-aspartate ligase (GDP-forming), EC 6.3.4.4
   H(+) + IMP(2-) + L-aspartate(1-) + GTP ⇌ 2 H(+) + GDP(2-) + N(6)-(1,2-dicarboxylatoethyl)-AMP(4-) + phosphate  (intracellular)
   Genes: MPTP_0014 or MetaCyc_GH20_14_MONOMER

18. N6-(1,2-dicarboxyethyl)AMP AMP-lyase (fumarate-forming), EC 4.3.2.2
   AMP + fumarate(2-) ⇌ N(6)-(1,2-dicarboxylatoethyl)-AMP(4-)  (intracellular)
   Genes: MPTP_1360 or MetaCyc_GH20_1360_MONOMER

19. ATP:GMP phosphotransferase, EC 2.7.4.8
   H(+) + GMP(3-) + ATP ⇌ GDP(2-) + ADP  (intracellular)
   Genes: MPTP_0241 or MPTP_1556 or MetaCyc_GH20_241_MONOMER or MetaCyc_GH20_1556_MONOMER

20. polyribonucleotide:phosphate guanylyltransferase, EC 2.7.7.8
   A 3'-phosphopolynucleotide + phosphate ⇌ GDP(2-) + A 3'-phosphopolynucleotide  (intracellular)
   Genes: MPTP_0320

21. polyribonucleotide:phosphate adenylyltransferase, EC 2.7.7.8
   A 3'-phosphopolynucleotide + phosphate ⇌ A 3'-phosphopolynucleotide + ADP  (intracellular)
   Genes: MPTP_0320

22. ATP:polynucleotide adenylyltransferase, EC 2.7.7.19, 2.7.7.48, 2.7.7.6
   ATP + A 3'-phosphopolynucleotide ⇌ diphosphate(3-) + A 3'-phosphopolynucleotide  (intracellular)
   Genes: MPTP_0155 or MPTP_0242 or MPTP_1015 or MPTP_1749 or MPTP_1750

23. GTP:RNA guanylyltransferase (DNA-directed), EC 2.7.7.48, 2.7.7.6
   A 3'-phosphopolynucleotide + GTP ⇌ diphosphate(3-) + A 3'-phosphopolynucleotide  (intracellular)
   Genes: MPTP_0155 or MPTP_0242 or MPTP_1015 or MPTP_1749 or MPTP_1750

24. 5-phosphoribosylamine:diphosphate phospho-alpha-D-ribosyltransferase (glutamate-amidating), EC 2.4.2.14
   H2O + L-glutamine zwitterion + 5-phosphoribosyl diphosphate ⇌ diphosphate(3-) + 5-phosphonato-D-ribosylaminium(1-) + L-glutamate  (intracellular)
   Genes: MPTP_1353 or MetaCyc_GH20_1353_MONOMER

25. Xanthosine-5'-phosphate:L-glutamine amido-ligase (AMP-forming), EC 6.3.4.1, 6.3.5.2
   H2O + 5'-xanthylate(2-) + ATP + L-glutamine zwitterion ⇌ 2 H(+) + diphosphate(3-) + GMP(3-) + AMP + L-glutamate  (intracellular)
   Genes: MPTP_0223 or MetaCyc_GH20_223_MONOMER

26. 5'-Phosphoribosylformylglycinamide:L-glutamine amido-ligase (ADP-forming), EC 6.3.5.3
   H2O + ATP + L-glutamine zwitterion + N(2)-formyl-N(1)-(5-phospho-D-ribosyl)glycinamide(2-) ⇌ H(+) + 2-(Formamido)-N1-(5-prime-phosphoribosyl)acetamidine + ADP + L-glutamate + phosphate  (intracellular)
   Genes: MPTP_1354 or MPTP_1355 or MPTP_1356 or MetaCyc_GH20_1354_MONOMER or MetaCyc_GH20_1355_MONOMER or MetaCyc_GH20_1356_MONOMER

27. 2-(Formamido)-N1-(5-phosphoribosyl)acetamidine cyclo-ligase (ADP-forming), EC 6.3.3.1
   H(+) + ATP + 2-(Formamido)-N1-(5-prime-phosphoribosyl)acetamidine ⇌ H(+) + 5-amino-1-(5-phosphonato-D-ribosyl)imidazol-3-ium + ADP + phosphate  (intracellular)
   Genes: MPTP_1352 or MetaCyc_GH20_1352_MONOMER

28. 5-amino-1-(5-phospho-D-ribosyl)imidazole:carbon-dioxide ligase (ADP-forming), EC 6.3.4.18
   2 H(+) + 5-carboxylatoamino-1-(5-O-phosphonato-D-ribosyl)imidazole(3-) + ADP + phosphate ⇌ ATP + 5-amino-1-(5-phosphonato-D-ribosyl)imidazol-3-ium + bicarbonate  (intracellular)
   Genes: MPTP_1361 or MetaCyc_GH20_1361_MONOMER

29. 1-(5-phospho-D-ribosyl)-5-amino-4-imidazolecarboxylate carboxy-lyase, EC 4.1.1.21
   2 H(+) + 5-amino-1-(5-phosphonato-D-ribosyl)imidazole-4-carboxylate ⇌ CO(2) + 5-amino-1-(5-phosphonato-D-ribosyl)imidazol-3-ium  (intracellular)
   Genes: MetaCyc_GH20_1361_MONOMER or MetaCyc_GH20_1362_MONOMER

30. ATP:carbamate phosphotransferase, EC 2.7.2.2
   2 H(+) + carbamoyl phosphate(2-) + ADP ⇌ CO(2) + NH4(+) + ATP  (intracellular)
   Genes: MPTP_1093 or MetaCyc_GH20_1093_MONOMER

31. R04732, EC 4.1.1.-
   H(+) + CO(2) + 4-aminoimidazole ⇌ H(+) + 5-Amino-4-imidazole carboxylate  (intracellular)

32. R04857, EC 3.5.3.-
   H(+) + H(+) + H2O + 4-ureido-5-imidazole carboxylate ⇌ CO(2) + NH4(+) + 5-Amino-4-imidazole carboxylate  (intracellular)

33. inosine-5'-phosphate:NADP+ oxidoreductase (aminating), EC 1.6.6.8, 1.7.1.7
   2 H(+) + GMP(3-) + NADPH ⇌ IMP(2-) + NH4(+) + NADP(+)  (intracellular)
   Genes: MPTP_1243 or MetaCyc_GH20_1243_MONOMER

34. IMP:NAD+ oxidoreductase, EC 1.1.1.205
   H(+) + NADH(2-) + 5'-xanthylate(2-) ⇌ IMP(2-) + H2O + NAD(+)  (intracellular)
   Genes: MPTP_1821 or MetaCyc_GH20_1821_MONOMER

35. IMP:diphosphate phospho-D-ribosyltransferase, EC 2.4.2.8
   hypoxanthine + 5-phosphoribosyl diphosphate ⇌ diphosphate(3-) + IMP(2-)  (intracellular)
   Genes: MPTP_0270 or MetaCyc_GH20_270_MONOMER

36. IMP 1,2-hydrolase (decyclizing), EC 2.1.2.3, 3.5.4.10
   IMP(2-) + H2O ⇌ 5-formamido-1-(5-phospho-D-ribosyl)imidazole-4-carboxamide(2-)  (intracellular)
   Genes: MPTP_1350 or MetaCyc_GH20_1350_MONOMER

37. 10-Formyltetrahydrofolate:5'-phosphoribosyl-5-amino-4-imidazolecarboxamide formyltransferase, EC 2.1.2.3
   10-formyltetrahydrofolate(2-) + 5-amino-1-(5-phospho-D-ribosyl)imidazole-4-carboxamide(2-) ⇌ 5-formamido-1-(5-phospho-D-ribosyl)imidazole-4-carboxamide(2-) + (6S)-5,6,7,8-tetrahydrofolate  (intracellular)
   Genes: MPTP_1350 or MPTP_1168 or MPTP_1351 or MetaCyc_GH20_1349_MONOMER or MetaCyc_GH20_1350_MONOMER

38. 5-formaminoimidazole-4-carboxamide-1-beta-D-ribofuranosyl 5'-monophosphate synthetase, EC 6.3.4.-
   ATP + 5-amino-1-(5-phospho-D-ribosyl)imidazole-4-carboxamide(2-) + formate ⇌ 5-formamido-1-(5-phospho-D-ribosyl)imidazole-4-carboxamide(2-) + ADP + phosphate  (intracellular)
   Genes: MPTP_1350

39. 10-Formyltetrahydrofolate:5'-phosphoribosylglycinamide formyltransferase, EC 2.1.2.2
   H(+) + N(2)-formyl-N(1)-(5-phospho-D-ribosyl)glycinamide(2-) + (6S)-5,6,7,8-tetrahydrofolate ⇌ 10-formyltetrahydrofolate(2-) + N(1)-(5-phospho-D-ribosyl)glycinamide(1-)  (intracellular)
   Genes: MPTP_1351 or MPTP_1168 or MPTP_1350 or MetaCyc_GH20_1351_MONOMER

40. 5-Phospho-D-ribosylamine:glycine ligase (ADP-forming), EC 6.3.4.13
   H(+) + N(1)-(5-phospho-D-ribosyl)glycinamide(1-) + ADP + phosphate ⇌ glycine + ATP + 5-phosphonato-D-ribosylaminium(1-)  (intracellular)
   Genes: MPTP_1348 or MetaCyc_GH20_1348_MONOMER

41. 5-Formiminotetrahydrofolate:glycine N-formiminotransferase, EC 2.1.2.4
   glycine + 5-formimidoyltetrahydrofolate(2-) ⇌ N-formimidoylglycine zwitterion + (6S)-5,6,7,8-tetrahydrofolate  (intracellular)
   Genes: MetaCyc_GH20_934_MONOMER

42. 5'-Inosinate phosphoribohydrolase, EC 3.2.2.12
   hypoxanthine + D-ribose 5-phosphate ⇌ IMP(2-) + H2O  (intracellular)
   Genes: MPTP_0270

43. Inosine 5'-monophosphate phosphohydrolase, EC 3.1.3.1, 3.1.3.31, 3.1.3.5
   inosine + phosphate ⇌ IMP(2-) + H2O  (intracellular)
   Genes: MetaCyc_GH20_1651_MONOMER

44. AMP:diphosphate phospho-D-ribosyltransferase, EC 2.4.2.7, 2.4.2.8
   adenine + 5-phosphoribosyl diphosphate ⇌ diphosphate(3-) + AMP  (intracellular)
   Genes: MPTP_1134 or MetaCyc_GH20_1134_MONOMER

45. Xanthosine-5'-phosphate:ammonia ligase (AMP-forming), EC 6.3.4.1, 6.3.5.2
   2 H(+) + diphosphate(3-) + GMP(3-) + AMP ⇌ NH4(+) + 5'-xanthylate(2-) + ATP  (intracellular)
   Genes: MPTP_0223 or MetaCyc_GH20_223_MONOMER

46. Deoxyadenosine aminohydrolase, EC 3.5.4.17, 3.5.4.4
   H(+) + H2O + 2'-deoxyadenosine ⇌ NH4(+) + 2'-deoxyinosine  (intracellular)

47. Deoxyinosine:orthophosphate ribosyltransferase, EC 2.4.2.1, 2.4.2.4
   hypoxanthine + 2-deoxy-alpha-D-ribose 1-phosphate(2-) ⇌ phosphate + 2'-deoxyinosine  (intracellular)
   Genes: MPTP_0233 or MPTP_0234 or MetaCyc_GH20_233_MONOMER or MetaCyc_GH20_234_MONOMER

48. Adenosine aminohydrolase, EC 3.5.4.4
   H(+) + H2O + adenosine ⇌ NH4(+) + inosine  (intracellular)

49. inosine:phosphate alpha-D-ribosyltransferase, EC 2.4.2.1, 2.4.2.15, 2.4.2.44
   hypoxanthine + alpha-D-ribose 1-phosphate(2-) ⇌ inosine + phosphate  (intracellular)
   Genes: MPTP_0233 or MPTP_0234 or MetaCyc_GH20_233_MONOMER or MetaCyc_GH20_234_MONOMER

50. Inosine ribohydrolase, EC 3.2.2.1, 3.2.2.2, 3.2.2.8
   H2O + inosine ⇌ hypoxanthine + beta-D-ribose  (intracellular)
   Genes: MPTP_1126

51. Adenosine ribohydrolase, EC 3.2.2.1, 3.2.2.7, 3.2.2.8
   H2O + adenosine ⇌ adenine + beta-D-ribose  (intracellular)
   Genes: MPTP_1126 or MPTP_0233 or MPTP_0234

52. Guanosine ribohydrolase, EC 3.2.2.1, 3.2.2.2, 3.2.2.8
   H2O + guanosine ⇌ guanine + beta-D-ribose  (intracellular)
   Genes: MPTP_1126

53. Xanthosine ribohydrolase, EC 3.2.2.1
   H2O + xanthosine ⇌ 9H-xanthine + beta-D-ribose  (intracellular)
   Genes: MPTP_1126

54. Xanthosine:orthophosphate ribosyltransferase, EC 2.4.2.-, 2.4.2.1
   9H-xanthine + alpha-D-ribose 1-phosphate(2-) ⇌ xanthosine + phosphate  (intracellular)
   Genes: MPTP_0233 or MPTP_0234 or MetaCyc_GH20_233_MONOMER or MetaCyc_GH20_234_MONOMER

55. Xanthosine 5'-phosphate phosphohydrolase, EC 3.1.3.5
   H2O + 5'-xanthylate(2-) ⇌ xanthosine + phosphate  (intracellular)
   Genes: MetaCyc_GH20_1651_MONOMER

56. XMP:pyrophosphate phosphoribosyltransferase, EC 2.4.2.22, 2.4.2.8
   9H-xanthine + 5-phosphoribosyl diphosphate ⇌ diphosphate(3-) + 5'-xanthylate(2-)  (intracellular)
   Genes: MPTP_0270 or MPTP_1364 or MetaCyc_GH20_1364_MONOMER

57. GMP:diphosphate 5-phospho-alpha-D-ribosyltransferase, EC 2.4.2.22, 2.4.2.7, 2.4.2.8
   guanine + 5-phosphoribosyl diphosphate ⇌ diphosphate(3-) + GMP(3-)  (intracellular)
   Genes: MPTP_0270 or MPTP_1364 or MPTP_1134 or MetaCyc_GH20_270_MONOMER

58. Guanosine 5'-monophosphate phosphohydrolase, EC 3.1.3.1, 3.1.3.2, 3.1.3.25, 3.1.3.31, 3.1.3.5, 3.1.3.6, 3.6.1.11
   guanosine + phosphate ⇌ GMP(3-) + H2O  (intracellular)
   Genes: MetaCyc_GH20_1651_MONOMER

59. 1-(5'-Phosphoribosyl)-5-amino-4-imidazolecarboxamide:pyrophosphate phosphoribosyltransferase, EC 2.4.2.7
   5-phosphoribosyl diphosphate + 5-amino-4-imidazolecarboxyamide ⇌ diphosphate(3-) + 5-amino-1-(5-phospho-D-ribosyl)imidazole-4-carboxamide(2-)  (intracellular)
   Genes: MPTP_1134

60. 1-(5'-Phosphoribosyl)-5-amino-4-(N-succinocarboxamide)-imidazole AMP-lyase, EC 4.3.2.2
   (2S)-2-[5-amino-1-(5-O-phosphonato-beta-D-ribosyl)imidazole-4-carboxamido]succinate ⇌ 5-amino-1-(5-phospho-D-ribosyl)imidazole-4-carboxamide(2-) + fumarate(2-)  (intracellular)
   Genes: MPTP_1360 or MetaCyc_GH20_1360_MONOMER

61. ATP diphosphate-lyase (cyclizing; 3',5'-cyclic-AMP-forming), EC 4.6.1.1
   ATP ⇌ diphosphate(3-) + 3',5'-cyclic AMP(1-)  (intracellular)
   Genes: MetaCyc_GH20_735_MONOMER or MetaCyc_GH20_736_MONOMER

62. guanosine-3',5'-bis(diphosphate) 3'-diphosphohydrolase, EC 3.1.7.2
   H(+) + guanosine 3',5'-bis(diphosphate) + H2O ⇌ diphosphate(3-) + GDP(2-)  (intracellular)
   Genes: MetaCyc_GH20_1378_MONOMER

63. ATP:GDP phosphotransferase, EC 2.7.4.6, 2.7.4.8
   H(+) + GTP + ADP ⇌ ATP + GDP(2-)  (intracellular)
   Genes: MPTP_1340

64. Guanine aminohydrolase, EC 3.5.4.3
   H(+) + H2O + guanine ⇌ NH4(+) + 9H-xanthine  (intracellular)

65. R02141, EC 3.5.2.-
   H(+) + 4-ureido-5-imidazole carboxylate ⇌ 9H-xanthine + H2O  (intracellular)

66. guanosine:phosphate alpha-D-ribosyltransferase, EC 2.4.2.1, 2.4.2.15
   guanine + alpha-D-ribose 1-phosphate(2-) ⇌ guanosine + phosphate  (intracellular)
   Genes: MPTP_0233 or MPTP_0234 or MetaCyc_GH20_233_MONOMER or MetaCyc_GH20_234_MONOMER

67. Adenosine:phosphate alpha-D-ribosyltransferase, EC 2.4.2.1, 2.4.2.28
   adenosine + phosphate ⇌ adenine + alpha-D-ribose 1-phosphate(2-)  (intracellular)
   Genes: MPTP_0233 or MPTP_0234 or MPTP_1126 or MetaCyc_GH20_233_MONOMER or MetaCyc_GH20_234_MONOMER

68. Deoxyadenosine:orthophosphate ribosyltransferase, EC 2.4.2.1, 2.4.2.4
   adenine + 2-deoxy-alpha-D-ribose 1-phosphate(2-) ⇌ 2'-deoxyadenosine + phosphate  (intracellular)
   Genes: MPTP_0233 or MPTP_0234

69. D-Ribose 1,5-phosphomutase, EC 5.4.2.2, 5.4.2.7
   alpha-D-ribose 1-phosphate(2-) ⇌ D-ribose 5-phosphate  (intracellular)
   Genes: MPTP_1834 or MPTP_1238 or MetaCyc_GH20_1834_MONOMER

70. ATP:D-ribose-5-phosphate diphosphotransferase, EC 2.7.6.1
   H(+) + AMP + 5-phosphoribosyl diphosphate ⇌ ATP + D-ribose 5-phosphate  (intracellular)
   Genes: MPTP_0113 or MPTP_0864 or MetaCyc_GH20_113_MONOMER or MetaCyc_GH20_864_MONOMER

71. ADP-ribose ribophosphohydrolase, EC 3.6.1.-, 3.6.1.13, 3.6.1.21, 3.6.1.53
   H2O + ADP-D-ribose ⇌ 2 H(+) + AMP + D-ribose 5-phosphate  (intracellular)
   Genes: MPTP_0851 or MetaCyc_GH20_851_MONOMER

72. (S)-Ureidoglycolate:NADP+ oxidoreductase, EC 1.1.1.154
   H(+) + oxalurate + NADPH ⇌ (-)-ureidoglycolate + NADP(+)  (intracellular)

73. 1-(5-Phosphoribosyl)-5-amino-4-carboxyimidazole:L-aspartate ligase (ADP-forming), EC 6.3.2.6
   H(+) + (2S)-2-[5-amino-1-(5-O-phosphonato-beta-D-ribosyl)imidazole-4-carboxamido]succinate + ADP + phosphate ⇌ ATP + L-aspartate(1-) + 5-amino-1-(5-phosphonato-D-ribosyl)imidazole-4-carboxylate  (intracellular)
   Genes: MPTP_1357 or MPTP_1358 or MetaCyc_GH20_1357_MONOMER or MetaCyc_GH20_1358_MONOMER

74. 5-carboxyamino-1-(5-phospho-D-ribosyl)imidazole carboxymutase, EC 5.4.99.18
   5-amino-1-(5-phosphonato-D-ribosyl)imidazole-4-carboxylate ⇌ 5-carboxylatoamino-1-(5-O-phosphonato-D-ribosyl)imidazole(3-)  (intracellular)
   Genes: MPTP_1362 or MetaCyc_GH20_1362_MONOMER

75. ATP:AMP phosphotransferase, EC 2.7.4.3
   AMP + ATP ⇌ 2 ADP  (intracellular)
   Genes: MPTP_0150 or MetaCyc_GH20_150_MONOMER

76. 2',3'-Cyclic GMP 3'-nucleotidohydrolase, EC 3.1.4.16
   H2O + 2',3'-cyclic GMP ⇌ H(+) + 3'-GMP  (intracellular)
   Genes: MPTP_1671

77. 2',3'-Cyclic AMP 3'-nucleotidohydrolase, EC 3.1.4.16
   H2O + 2',3'-cyclic AMP ⇌ H(+) + 3'-AMP  (intracellular)
   Genes: MPTP_1671

78. ATP:ADP phosphatransferase, EC 2.4.2.12, 2.7.4.6, 3.6.4.10
   ATP + ADP ⇌ ATP + ADP  (intracellular)
   Genes: MPTP_1340

79. ATP phosphohydrolase, EC 3.6.3.6
   H2O + ATP ⇌ H(+) + ADP + phosphate  (intracellular)
   Genes: MetaCyc_GH20_13_MONOMER or MetaCyc_GH20_256_MONOMER or MetaCyc_GH20_742_MONOMER or MetaCyc_GH20_1384_MONOMER or MetaCyc_GH20_272_MONOMER

80. Adenosine 5'-monophosphate phosphohydrolase, EC 3.1.3.1, 3.1.3.2, 3.1.3.31, 3.1.3.5, 3.1.3.6, 3.6.1.11, 3.6.1.5, 3.6.1.9
   adenosine + phosphate ⇌ AMP + H2O  (intracellular)
   Genes: MetaCyc_GH20_1651_MONOMER

81. Carbamoyl-phosphate:oxamate carbamoyltransferase, EC 2.1.3.5
   oxalurate + phosphate ⇌ carbamoyl phosphate(2-) + oxamate  (intracellular)

82. guanosine 3'-diphosphate 5'-triphosphate 5'-phosphohydrolase, EC 3.6.1.11, 3.6.1.40
   2 H(+) + guanosine 3',5'-bis(diphosphate) + phosphate ⇌ H(+) + guanosine 3'-diphosphate 5'-triphosphate + H2O  (intracellular)

83. ATP:GTP 3'-diphosphotransferase, EC 2.7.6.5
   H(+) + AMP + guanosine 3'-diphosphate 5'-triphosphate ⇌ ATP + GTP  (intracellular)
   Genes: MPTP_0739 or MPTP_1378 or MetaCyc_GH20_737_MONOMER or MetaCyc_GH20_738_MONOMER or MetaCyc_GH20_739_MONOMER or MetaCyc_GH20_1378_MONOMER

Subsystem: Purine metabolism